Pantothenate and CoA biosynthesis in Levilactobacillus koreensis JCM 16448
Subsystem of Lactobacillus koreensis JCM 16448 (Tjmoutinho/Lactobacillus), a genome-scale metabolic model of Levilactobacillus koreensis JCM 16448. It holds 11 reactions and 6 genes.
The model file names no subsystems; reactions are grouped by the subsystem or pathway that their identifiers have in BiGG, VMH, KEGG or MetaCyc, so a group may be only a fragment of its pathway.

1. ATP:pantothenate 4'-phosphotransferase, EC 2.7.1.33
   ATP + PAN <=> ADP + H+ + 4-phosphopantothenate  (cytosol)
   Genes: 1423819_._3_._peg_._2134 or 1423819_._3_._peg_._2134

2. (R)-4'-Phosphopantothenate:L-cysteine ligase, EC 6.3.2.5
   CTP + L-Cysteine + 4-phosphopantothenate => PPi + CMP + 2 H+ + (R)-4'-Phosphopantothenoyl-L-cysteine  (cytosol)
   Genes: 1423819_._3_._peg_._100

3. ATP:pantothenate 4'-phosphotransferase, EC 2.7.1.33
   ATP + N-Pantothenoylcysteine <=> ADP + H+ + (R)-4'-Phosphopantothenoyl-L-cysteine  (cytosol)
   Genes: 1423819_._3_._peg_._2134

4. N-[(R)-4'-Phosphopantothenoyl]-L-cysteine carboxy-lyase, EC 4.1.1.36
   H+ + (R)-4'-Phosphopantothenoyl-L-cysteine => CO2 + Phosphopantetheine  (cytosol)
   Genes: 1423819_._3_._peg_._100 and 1423819_._3_._peg_._100

5. ATP:pantetheine-4'-phosphate adenylyltransferase, EC 2.7.7.3
   ATP + Phosphopantetheine <=> PPi + Dephospho-CoA  (cytosol)
   Genes: 1423819_._3_._peg_._1866

6. ATP:dephospho-CoA 3'-phosphotransferase, EC 2.7.1.24
   ATP + Dephospho-CoA => ADP + CoA + H+  (cytosol)
   Genes: 1423819_._3_._peg_._755

7. ATP:pantothenate 4'-phosphotransferase, EC 2.7.1.33, 2.7.1.34
   ATP + Pantetheine <=> ADP + H+ + Phosphopantetheine  (cytosol)
   Genes: 1423819_._3_._peg_._2134

8. (R)-4'-Phosphopantothenate:L-cysteine ligase, EC 6.3.2.5, 6.3.2.51
   ATP + L-Cysteine + 4-phosphopantothenate => PPi + AMP + 2 H+ + (R)-4'-Phosphopantothenoyl-L-cysteine  (cytosol)
   Genes: 1423819_._3_._peg_._100

9. (R)-Pantoate:NADP+ 2-oxidoreductase, EC 1.1.1.169
   NADP + Pantoate <=> NADPH + H+ + 2-Dehydropantoate  (cytosol)
   Genes: 1423819_._3_._peg_._34 or 1423819_._3_._peg_._34

10. 5,10-Methylenetetrahydrofolate:3-methyl-2-oxobutanoate hydroxymethyltransferase, EC 2.1.2.11
   H2O + 3-Methyl-2-oxobutanoate + 5-10-Methylenetetrahydrofolate <=> Tetrahydrofolate + 2-Dehydropantoate  (cytosol)
   Genes: 1423819_._3_._peg_._2182

11. CoA:apo-[acyl-carrier-protein] pantetheinephosphotransferase, EC 2.7.8.-, 2.7.8.7
   CoA + apo-ACP => Adenosine 3-5-bisphosphate + ACP  (cytosol)